# Metabolic pathways - Paramormyrops kingsleyae (part 9 of 14)
KEGG pathway pki01100
Organism: Paramormyrops kingsleyae (Eukaryotes > Animals > Fishes > other Teleostei)
Genes are placed on KEGG's reference pathway by orthology. The organism may not use every step.

[Further reactions]
* Tetrahydrofolate <=> 5,10-Methenyltetrahydrofolate. 5'-Phosphoribosylglycinamide + 5,10-Methenyltetrahydrofolate + H2O <=> 5'-Phosphoribosyl-N-formylglycinamide + Tetrahydrofolate (R04326, EC 2.1.2.2). Catalysed by phosphoribosylamine--glycine ligase / phosphoribosylglycinamide formyltransferase / phosphoribosylformylglycinamidine cyclo-ligase: gart.
* Folate <=> Tetrahydrofolate. Tetrahydrofolate + 2 NADP+ <=> Folate + 2 NADPH + 2 H+ (R00940, EC 1.5.1.3). Catalysed by dihydrofolate reductase: 111838706, dhfr.
* Dihydrofolate <=> Folate. Dihydrofolate + NADP+ <=> Folate + NADPH + H+ (R02236, EC 1.5.1.3). Catalysed by dihydrofolate reductase: 111838706, dhfr.
* L-Methionine <=> 4-Methylthio-2-oxobutanoic acid. L-Methionine + H2O + Oxygen <=> 4-Methylthio-2-oxobutanoic acid + Ammonia + Hydrogen peroxide (R00648, EC 1.4.3.2). Catalysed by L-amino-acid oxidase: il4i1.
* Methanethiol <=> Hydrogen sulfide. Methanethiol + Oxygen + H2O <=> Hydrogen sulfide + Formaldehyde + Hydrogen peroxide (R01851, EC 1.8.3.4). Catalysed by methanethiol oxidase: selenbp1 (111838469).
* Thiosulfate <=> Sulfite. Thiosulfate + Cyanide ion <=> Sulfite + Thiocyanate (R01931, EC 2.8.1.1). Catalysed by thiosulfate/3-mercaptopyruvate sulfurtransferase: mpst, 111845204.
* ADP <=> AMP. ADP + H2O <=> AMP + Orthophosphate (R00122, EC 3.6.1.5). Catalysed by apyrase: entpd1, entpd3, entpd8.
* AMP <=> Adenosine. ATP + Adenosine <=> ADP + AMP (R00185, EC 2.7.1.20). Catalysed by adenosine kinase: 111836876, 111839278.
* Adenosine <=> Adenine. Adenosine + Orthophosphate <=> Adenine + alpha-D-Ribose 1-phosphate (R01561, EC 2.4.2.1). Catalysed by purine-nucleoside phosphorylase: 111833155, 111846289, 111851837, pnp4a; purine-nucleoside/S-methyl-5'-thioadenosine phosphorylase / adenosine deaminase: lacc1.
* AMP <=> Adenine. AMP + Diphosphate <=> Adenine + 5-Phospho-alpha-D-ribose 1-diphosphate (R00190, EC 2.4.2.7). Catalysed by adenine phosphoribosyltransferase: aprt (111832960).
* P1,P4-Bis(5'-adenosyl)tetraphosphate <=> ATP. P1,P4-Bis(5'-adenosyl)tetraphosphate + H2O <=> ATP + AMP (R00184, EC 3.6.1.17). Catalysed by bis(5'-nucleosidyl)-tetraphosphatase: nudt2 (111843780).
* ATP <=> AMP. ATP + H2O <=> AMP + Diphosphate (R00087, EC 3.6.1.9). Catalysed by ectonucleotide pyrophosphatase/phosphodiesterase family member 1/3: 111852426, enpp1.
* ATP <=> 3',5'-Cyclic AMP. ATP <=> 3',5'-Cyclic AMP + Diphosphate (R00089, EC 4.6.1.1). Catalysed by adenylate cyclase 1: 111845834, adcy1a; adenylate cyclase 2: adcy2a, adcy2b; adenylate cyclase 3: adcy3a; adenylate cyclase 4: 111856451; adenylate cyclase 5: adcy5; adenylate cyclase 6: adcy6a; adenylate cyclase 7: 111832687, 111848207; adenylate cyclase 8: adcy8; adenylate cyclase 9: adcy9, 111860576.
* 3',5'-Cyclic AMP <=> AMP. 3',5'-Cyclic AMP + H2O <=> AMP (R00191, EC 3.1.4.17, 3.1.4.53). Catalysed by cAMP-specific phosphodiesterase 4: pde4ba (111834786), pde4d (111839177), 111841022, 111849140, pde4c (111860262); cGMP-inhibited 3',5'-cyclic phosphodiesterase B: 111840786, 111842923; dual 3',5'-cyclic-AMP and -GMP phosphodiesterase 11: pde11a, pde11al; calcium/calmodulin-dependent 3',5'-cyclic nucleotide phosphodiesterase: pde1ca, pde1b, pde1a, pde1cb; cGMP-dependent 3',5'-cyclic phosphodiesterase: pde2a; high affinity cAMP-specific 3',5'-cyclic phosphodiesterase 7: pde7a (111834849), pde7b (111841156), 111861152; high affinity cAMP-specific and IBMX-insensitive 3',5'-cyclic phosphodiesterase 8: 111844927, 111846750, pde8b (111849904); cAMP and cAMP-inhibited cGMP 3',5'-cyclic phosphodiesterase 10: pde10a; cGMP-inhibited 3',5'-cyclic phosphodiesterase A: 111851226, 111857547.
* dATP <=> dADP. dATP + Pyruvate <=> dADP + Phosphoenolpyruvate (R01138, EC 2.7.1.40). Catalysed by pyruvate kinase: pkma, pklr.
* dADP <=> dAMP. ATP + dAMP <=> ADP + dADP (R01547, EC 2.7.4.3). Catalysed by adenylate kinase: ak4, ak8, ak5l, ak1, ak5, ak2, ak7b; adenylate kinase: ak6; adenylate/nucleoside-diphosphate kinase: ak9.
* dAMP <=> Deoxyadenosine. dAMP + H2O <=> Deoxyadenosine + Orthophosphate (R02088, EC 3.1.3.5, 3.1.3.89). Catalysed by 5'-nucleotidase: nt5c1ba, 111836750, nt5c2, nt5c2l1, nt5c1aa, 111858463, 111859462, nt5m; 5'-deoxynucleotidase: hddc2; 5'-nucleotidase: nt5e.
* Deoxyadenosine <=> Deoxyinosine. Deoxyadenosine + H2O <=> Deoxyinosine + Ammonia (R02556, EC 3.5.4.4). Catalysed by adenosine deaminase: ada; adenosine deaminase CECR1: 111857497, 111857503.
* Deoxyadenosine <=> Adenine. Deoxyadenosine + Orthophosphate <=> Adenine + 2-Deoxy-D-ribose 1-phosphate (R02557, EC 2.4.2.1). Catalysed by purine-nucleoside phosphorylase: 111833155, 111846289, 111851837, pnp4a.
* dAMP <=> Deoxyadenosine. ATP + Deoxyadenosine <=> ADP + dAMP (R02089, EC 2.7.1.76). Catalysed by deoxycitidine/deoxyadenosine/deoxyguanosine kinase: zgc:110540.
* Sulfite <=> Sulfate. Sulfite + Oxygen + H2O <=> Sulfate + Hydrogen peroxide (R00533, EC 1.8.3.1). Catalysed by sulfite oxidase: suox (111855089).
* Hydrogen sulfide <=> S-Sulfanylglutathione. Hydrogen sulfide + Glutathione + Quinone <=> S-Sulfanylglutathione + Hydroquinone (R11929, EC 1.8.5.8). Catalysed by eukaryotic sulfide quinone oxidoreductase: sqor (111846664).
* S-Sulfanylglutathione <=> Sulfite. S-Sulfanylglutathione + Oxygen + H2O <=> Glutathione + Sulfite (R08678, EC 1.13.11.18). Catalysed by sulfur dioxygenase: ethe1 (111851915).
* Cob(I)yrinate a,c diamide <=> Adenosyl cobyrinate a,c diamide. Cob(I)yrinate a,c diamide + ATP <=> Adenosyl cobyrinate a,c diamide + Triphosphate (R05220, EC 2.5.1.17). Catalysed by cob(I)alamin adenosyltransferase: mmab.
* 1-(5'-Phosphoribosyl)-5-amino-4-imidazolecarboxamide <=> 5-Amino-4-imidazolecarboxyamide. 1-(5'-Phosphoribosyl)-5-amino-4-imidazolecarboxamide + Diphosphate <=> 5-Amino-4-imidazolecarboxyamide + 5-Phospho-alpha-D-ribose 1-diphosphate (R04378, EC 2.4.2.7). Catalysed by adenine phosphoribosyltransferase: aprt.
* Hypoxanthine <=> Deoxyinosine. Deoxyinosine + Orthophosphate <=> Hypoxanthine + 2-Deoxy-D-ribose 1-phosphate (R02748, EC 2.4.2.1). Catalysed by purine-nucleoside phosphorylase: 111833155, 111846289, 111851837, pnp4a.
* IMP <=> Hypoxanthine. IMP + Diphosphate <=> Hypoxanthine + 5-Phospho-alpha-D-ribose 1-diphosphate (R01132, EC 2.4.2.8). Catalysed by hypoxanthine phosphoribosyltransferase: 111833025, hprt1, 111860563.
* IMP <=> GMP. IMP + Ammonia + NADP+ <=> GMP + NADPH + H+ (R01134, EC 1.7.1.7). Catalysed by GMP reductase: 111843839, 111850399, gmpr2 (111859312).
* Dimethylallyl diphosphate <=> tRNA containing 6-isopentenyladenosine. Dimethylallyl diphosphate + tRNA adenine <=> Diphosphate + tRNA containing 6-isopentenyladenosine (R01122, EC 2.5.1.75). Catalysed by tRNA dimethylallyltransferase: trit1 (111854302).
* 3-Methyl-2-oxobutanoic acid <=> [Dihydrolipoyllysine-residue (2-methylpropanoyl)transferase] S-(2-methylpropanoyl)dihydrolipoyllysine. 3-Methyl-2-oxobutanoic acid + Enzyme N6-(lipoyl)lysine <=> [Dihydrolipoyllysine-residue (2-methylpropanoyl)transferase] S-(2-methylpropanoyl)dihydrolipoyllysine + CO2 (R01701, EC 1.2.4.4). Catalysed by 2-oxoisovalerate dehydrogenase E1 component subunit alpha: 111837928, bckdha, 111841457; 2-oxoisovalerate dehydrogenase E1 component subunit beta: bckdhb.
* 2-Oxobutanoate <=> 2-(alpha-Hydroxypropyl)thiamine diphosphate. 2-Oxobutanoate + Thiamin diphosphate <=> 2-(alpha-Hydroxypropyl)thiamine diphosphate + CO2 (R10996, EC 1.2.4.4). Catalysed by 2-oxoisovalerate dehydrogenase E1 component subunit alpha: 111837928, bckdha, 111841457; 2-oxoisovalerate dehydrogenase E1 component subunit beta: bckdhb.
* 2-(alpha-Hydroxypropyl)thiamine diphosphate <=> Enzyme N6-(S-propyldihydrolipoyl)lysine. 2-(alpha-Hydroxypropyl)thiamine diphosphate + Enzyme N6-(lipoyl)lysine <=> Enzyme N6-(S-propyldihydrolipoyl)lysine + Thiamin diphosphate (R10997, EC 1.2.4.4). Catalysed by 2-oxoisovalerate dehydrogenase E1 component subunit alpha: 111837928, bckdha, 111841457; 2-oxoisovalerate dehydrogenase E1 component subunit beta: bckdhb.
* (S)-3-Methyl-2-oxopentanoic acid <=> [Dihydrolipoyllysine-residue (2-methylpropanoyl)transferase] S-(2-methylbutanoyl)dihydrolipoyllysine. (S)-3-Methyl-2-oxopentanoic acid + Enzyme N6-(lipoyl)lysine <=> [Dihydrolipoyllysine-residue (2-methylpropanoyl)transferase] S-(2-methylbutanoyl)dihydrolipoyllysine + CO2 (R04225, EC 1.2.4.4). Catalysed by 2-oxoisovalerate dehydrogenase E1 component subunit alpha: 111837928, bckdha, 111841457; 2-oxoisovalerate dehydrogenase E1 component subunit beta: bckdhb.
* (S)-2-Methylbutanoyl-CoA <=> [Dihydrolipoyllysine-residue (2-methylpropanoyl)transferase] S-(2-methylbutanoyl)dihydrolipoyllysine. (S)-2-Methylbutanoyl-CoA + Enzyme N6-(dihydrolipoyl)lysine <=> CoA + [Dihydrolipoyllysine-residue (2-methylpropanoyl)transferase] S-(2-methylbutanoyl)dihydrolipoyllysine (R03174, EC 2.3.1.168). Catalysed by 2-oxoisovalerate dehydrogenase E2 component (dihydrolipoyl transacylase): dbt.
* D-Fructose <=> D-Fructose 6-phosphate. ATP + D-Fructose <=> ADP + D-Fructose 6-phosphate (R00760, EC 2.7.1.1). Catalysed by hexokinase: hk2, 111849029, hkdc1.
* D-Fructose <=> D-Fructose 1-phosphate. ATP + D-Fructose <=> ADP + D-Fructose 1-phosphate (R00866, EC 2.7.1.3). Catalysed by ketohexokinase: khk (111857675).
* D-Fructose 1-phosphate <=> Glycerone phosphate. D-Fructose 1-phosphate <=> Glycerone phosphate + D-Glyceraldehyde (R02568, EC 4.1.2.13). Catalysed by fructose-bisphosphate aldolase, class I: aldocb, 111833758, 111835819, aldob, aldoca.
* alpha-D-Glucose <=> beta-D-Glucose (R01602, EC 5.1.3.3). Catalysed by aldose 1-epimerase: galm.
* beta-D-Glucose <=> beta-D-Glucose 6-phosphate. ATP + beta-D-Glucose <=> ADP + beta-D-Glucose 6-phosphate (R01600, EC 2.7.1.1, 2.7.1.2). Catalysed by hexokinase: hk2, 111849029, hkdc1; glucokinase: gck.
* beta-D-Glucose <=> beta-D-Glucose 6-phosphate. beta-D-Glucose + ADP <=> beta-D-Glucose 6-phosphate + AMP (R09086, EC 2.7.1.147). Catalysed by ADP-dependent glucokinase: 111841207, adpgk, adpgk2.
* alpha-D-Glucose <=> Dextrin. Dextrin + H2O <=> D-Glucose + Dextrin (R01791, EC 3.2.1.3). Catalysed by maltase-glucoamylase: si (111833940).
* alpha-D-Glucose 6-phosphate <=> alpha-D-Glucose. alpha-D-Glucose 6-phosphate + H2O <=> alpha-D-Glucose + Orthophosphate (R01788, EC 3.1.3.9). Catalysed by glucose-6-phosphatase: g6pc1a.1 (111845136), g6pc (111845140), g6pc3 (111848647).
* (Man)1 (Ser/Thr)1 <=> (GlcNAc)1 (Man)1 (Ser/Thr)1. UDP-N-acetyl-D-glucosamine + G13027 <=> UDP + G13026 (R07619, EC 2.4.1.-). Catalysed by beta-1,2-N-acetylglucosaminyltransferase: pomgnt1 (111834932).
* (GlcNAc)1 (Man)1 (Ser/Thr)1 <=> (GlcNAc)2 (Man)1 (Ser/Thr)1. UDP-N-acetyl-D-glucosamine + G13026 <=> UDP + G13028 (R07621, EC 2.4.1.-). Catalysed by mannosyl alpha-1,6-glycoprotein beta-1,6-N-acetyl-glucosaminyltransferase, isozyme B: mgat5b.
* CTP <=> CMP. CTP + H2O <=> CMP + Diphosphate (R00515, EC 3.6.1.9, 3.6.1.-). Catalysed by ectonucleotide pyrophosphatase/phosphodiesterase family member 1/3: 111852426, enpp1; putative bifunctional nucleoside triphosphate pyrophosphatase / methyltransferase: asmtl (111838444).
* CMP <=> Cytidine. CMP + H2O <=> Cytidine + Orthophosphate (R00511, EC 3.1.3.5, 3.1.3.91). Catalysed by 5'-nucleotidase: nt5c1ba, 111836750, nt5c2, nt5c2l1, nt5c1aa, 111858463, 111859462, nt5m; 5'-nucleotidase: nt5e; 7-methylguanosine nucleotidase: nt5c3a (111838790), nt5c3b (111855976).
* Cytidine <=> Uridine. Cytidine + H2O <=> Uridine + Ammonia (R01878, EC 3.5.4.5). Catalysed by cytidine deaminase: cdaa (111855720); cytidine deaminase: cdadc1 (111843675).
* Malonate <=> Malonyl-CoA. ATP + Malonate + CoA <=> AMP + Diphosphate + Malonyl-CoA (R12300, EC 6.2.1.76, 6.2.1.-). Catalysed by malonyl-CoA/methylmalonyl-CoA synthetase: acsf3.
* Uracil <=> Pseudouridine 5'-phosphate. Uracil + D-Ribose 5-phosphate <=> Pseudouridine 5'-phosphate + H2O (R01055, EC 4.2.1.70). Catalysed by pseudouridylate synthase / pseudouridine kinase: 111836726.
* CMP <=> Cytidine. ATP + Cytidine <=> ADP + CMP (R00513, EC 2.7.1.48). Catalysed by uridine kinase: uck2 (111834918), uckl1b (111837079), uck1 (111841869), uck2b (111847559), 111854050.
* CMP <=> Cytidine. UTP + Cytidine <=> UDP + CMP (R00516). Catalysed by uridine kinase: uck2, uckl1b, uck1, uck2b, 111854050.
* CMP <=> Cytidine. GTP + Cytidine <=> GDP + CMP (R00517, EC 2.7.1.48). Catalysed by uridine kinase: uck2, uckl1b, uck1, uck2b, 111854050.
* CMP <=> Cytidine. dATP + Cytidine <=> dADP + CMP (R01548). Catalysed by uridine kinase: uck2, uckl1b, uck1, uck2b, 111854050.
* CMP <=> Cytidine. dGTP + Cytidine <=> dGDP + CMP (R02091). Catalysed by uridine kinase: uck2, uckl1b, uck1, uck2b, 111854050.
* CMP <=> Cytidine. dCTP + Cytidine <=> dCDP + CMP (R02371). Catalysed by uridine kinase: uck2, uckl1b, uck1, uck2b, 111854050.
* CMP <=> Cytidine. dUTP + Cytidine <=> dUDP + CMP (R02372). Catalysed by uridine kinase: uck2, uckl1b, uck1, uck2b, 111854050.
* CTP <=> CDP. CTP + H2O <=> CDP + Orthophosphate (R00569, EC 3.6.1.5). Catalysed by apyrase: entpd1, entpd3, entpd8.
* CDP <=> CMP. ATP + CMP <=> ADP + CDP (R00512, EC 2.7.4.14). Catalysed by UMP-CMP kinase: cmpk1, 111860341; UMP-CMP kinase 2, mitochondrial: cmpk2.
* CDP <=> CMP. CDP + H2O <=> CMP + Orthophosphate (R00514, EC 3.6.1.5). Catalysed by apyrase: entpd1, entpd3, entpd8.
* dCTP <=> dCMP. dCTP + H2O <=> dCMP + Diphosphate (R01668, EC 3.6.1.12). Catalysed by dCTP diphosphatase: dctpp1 (111837229).
* UTP <=> UDP. UTP + H2O <=> UDP + Orthophosphate (R00159, EC 3.6.1.5). Catalysed by apyrase: entpd1, entpd3, entpd8.
* dUDP <=> dUMP. ATP + dUMP <=> ADP + dUDP (R02098, EC 2.7.4.9). Catalysed by dTMP kinase: dtymk.
* dUMP <=> dCMP. dCMP + H2O <=> dUMP + Ammonia (R01663, EC 3.5.4.12). Catalysed by dCMP deaminase: dctd (111845366).
* L-Lysine + Biotin <=> Biocytin. Biocytin + H2O <=> Biotin + L-Lysine (R01077, EC 3.5.1.12). Catalysed by biotinidase: btd (111846924).
* D-Proline <=> 1-Pyrroline-2-carboxylate. D-Proline + Oxygen <=> 1-Pyrroline-2-carboxylate + Hydrogen peroxide (R02894, EC 1.4.3.3). Catalysed by D-amino-acid oxidase: dao.
* Cadaverine <=> 5-Aminopentanal. Cadaverine + H2O + Oxygen <=> 5-Aminopentanal + Ammonia + Hydrogen peroxide (R06740, EC 1.4.3.21). Catalysed by primary-amine oxidase: aoc2 (111845129).
* (S)-2,3,4,5-Tetrahydropyridine-2-carboxylate <=> L-Pipecolate. L-Pipecolate + Oxygen <=> (S)-2,3,4,5-Tetrahydropyridine-2-carboxylate + Hydrogen peroxide (R02204, EC 1.5.3.7). Catalysed by sarcosine oxidase / L-pipecolate oxidase: pipox.
* D-Serine <=> Pyruvate. D-Serine <=> Pyruvate + Ammonia (R00221, EC 4.3.1.18). Catalysed by D-serine ammonia-lyase: 111842649.
* L-Serine <=> Dehydroalanine. L-Serine <=> Dehydroalanine + H2O (R00590, EC 4.3.1.17). Catalysed by L-serine/L-threonine ammonia-lyase: sds, sdsl.
* L-Serine <=> L-Cysteine. L-Serine + Hydrogen sulfide <=> L-Cysteine + H2O (R00891, EC 4.2.1.22). Catalysed by cystathionine beta-synthase: 111843683, cbsb.
* L-Serine <=> 5,10-Methylenetetrahydromethanopterin. L-Serine + 5,6,7,8-Tetrahydromethanopterin <=> 5,10-Methylenetetrahydromethanopterin + Glycine + H2O (R09099, EC 2.1.2.1). Catalysed by glycine hydroxymethyltransferase: shmt2, shmt1.
* UDP-N-acetyl-alpha-D-glucosamine <=> Chitin. UDP-N-acetyl-alpha-D-glucosamine + Chitin <=> UDP + Chitin (R02335, EC 2.4.1.16). Catalysed by chitin synthase: chs1 (111852797), 111852837.
* Chitin <=> N-Acetyl-D-glucosamine. Chitin + H2O <=> N-Acetyl-D-glucosamine + Chitin (R01206, EC 3.2.1.14). Catalysed by chitinase: 111834312, 111834340, 111834377, 111835908, 111835909, 111836719, 111842343.
* N-Acetyl-D-glucosamine <=> N-Acetyl-D-mannosamine (R01207, EC 5.1.3.8). Catalysed by N-acylglucosamine 2-epimerase: renbp (111857085).
* Chitin <=> Chitobiose. Chitin + H2O <=> Chitobiose + Chitin (R02334, EC 3.2.1.14). Catalysed by chitinase: 111834312, 111834340, 111834377, 111835908, 111835909, 111836719, 111842343.
* Chitobiose <=> N-Acetyl-D-glucosamine. Chitobiose + H2O <=> 2 N-Acetyl-D-glucosamine (R00022, EC 3.2.1.52). Catalysed by hexosaminidase: hexb.
* Uroporphyrinogen I <=> Coproporphyrinogen I. Uroporphyrinogen I <=> Coproporphyrinogen I + 4 CO2 (R04972, EC 4.1.1.37). Catalysed by uroporphyrinogen decarboxylase: urod.
* Heme <=> Biliverdin. Heme + 3 [Reduced NADPH---hemoprotein reductase] + 3 Oxygen <=> Biliverdin + CO + Fe2+ + 3 [Oxidized NADPH---hemoprotein reductase] + 3 H2O (R00311, EC 1.14.14.18). Catalysed by heme oxygenase 1: hmox1a (111833488); heme oxygenase 2: hmox2b (111843261).
* Heme <=> Cytochrome c. Cytochrome c <=> Apocytochrome c + Heme (R02480, EC 4.4.1.17). Catalysed by cytochrome c heme-lyase: 111858468.
* Heme <=> Heme O. Heme + H2O + trans,trans-Farnesyl diphosphate <=> Heme O + Diphosphate (R07411, EC 2.5.1.141). Catalysed by heme o synthase: cox10 (111846633).
* Heme O <=> Heme A. Heme O + H2O + 2 Acceptor <=> Heme A + 2 Reduced acceptor (R07412, EC 1.17.99.9). Catalysed by heme a synthase: cox15 (111849551).
* L-Proline <=> Hydroxyproline. L-Proline + 2-Oxoglutarate + Oxygen <=> Hydroxyproline + Succinate + CO2 (R01252, EC 1.14.11.2). Catalysed by prolyl 4-hydroxylase: 111833420, p4ha2 (111839514), 111839515, p4ha1a (111853750), p4ha1b (111858938).
* Hydroxyproline <=> L-1-Pyrroline-3-hydroxy-5-carboxylate. Hydroxyproline + NAD+ <=> L-1-Pyrroline-3-hydroxy-5-carboxylate + NADH + H+ (R03291, EC 1.5.1.2). Catalysed by pyrroline-5-carboxylate reductase: 111836921, pycr3, pycr1b.
* Hydroxyproline <=> L-1-Pyrroline-3-hydroxy-5-carboxylate. Hydroxyproline + NADP+ <=> L-1-Pyrroline-3-hydroxy-5-carboxylate + NADPH + H+ (R03293, EC 1.5.1.2). Catalysed by pyrroline-5-carboxylate reductase: 111836921, pycr3, pycr1b.
* Hydroxyproline <=> L-1-Pyrroline-3-hydroxy-5-carboxylate. Hydroxyproline + Quinone <=> L-1-Pyrroline-3-hydroxy-5-carboxylate + Hydroquinone (R03295, EC 1.5.5.3). Catalysed by hydroxyproline dehydrogenase: prodh2 (111835827).
* alpha-D-Ribose 1-phosphate <=> D-Ribose 5-phosphate (R01057, EC 5.4.2.2, 5.4.2.7). Catalysed by phosphoglucomutase: pgm1; phosphoglucomutase / phosphopentomutase: pgm2.
* UMP <=> UTP. UTP + H2O <=> UMP + Diphosphate (R00662, EC 3.6.1.9, 3.6.1.-). Catalysed by ectonucleotide pyrophosphatase/phosphodiesterase family member 1/3: 111852426, enpp1; putative bifunctional nucleoside triphosphate pyrophosphatase / methyltransferase: asmtl.
* UMP <=> Uridine. UMP + H2O <=> Uridine + Orthophosphate (R00963, EC 3.1.3.5). Catalysed by 5'-nucleotidase: nt5c1ba, 111836750, nt5c2, nt5c2l1, nt5c1aa, 111858463, 111859462, nt5m; 5'-nucleotidase: nt5e.
* UMP <=> Uridine. UTP + Uridine <=> UDP + UMP (R00967). Catalysed by uridine kinase: uck2, uckl1b, uck1, uck2b, 111854050.
* UMP <=> Uridine. GTP + Uridine <=> GDP + UMP (R00968, EC 2.7.1.48). Catalysed by uridine kinase: uck2, uckl1b, uck1, uck2b, 111854050.
* UMP <=> Uridine. ITP + Uridine <=> IDP + UMP (R00970). Catalysed by uridine kinase: uck2, uckl1b, uck1, uck2b, 111854050.
* UMP <=> Uridine. dGTP + Uridine <=> dGDP + UMP (R01880). Catalysed by uridine kinase: uck2, uckl1b, uck1, uck2b, 111854050.
* UMP <=> Uridine. dTTP + Uridine <=> dTDP + UMP (R02097). Catalysed by uridine kinase: uck2, uckl1b, uck1, uck2b, 111854050.
* UMP <=> Uridine. dCTP + Uridine <=> dCDP + UMP (R02327). Catalysed by uridine kinase: uck2, uckl1b, uck1, uck2b, 111854050.
* UMP <=> Uridine. dUTP + Uridine <=> dUDP + UMP (R02332). Catalysed by uridine kinase: uck2, uckl1b, uck1, uck2b, 111854050.
* Riboflavin <=> FMN. FMN + H2O <=> Riboflavin + Orthophosphate (R00548, EC 3.1.3.2). Catalysed by tartrate-resistant acid phosphatase type 5: acp5a (111833458), acp5b (111840142); low molecular weight phosphotyrosine protein phosphatase: acp1; lysosomal acid phosphatase: acp2 (111858236).
* FAD <=> FMN. FAD + H2O <=> AMP + FMN (R00160, EC 3.6.1.9). Catalysed by ectonucleotide pyrophosphatase/phosphodiesterase family member 1/3: 111852426, enpp1.
* Thiamin diphosphate <=> Thiamin monophosphate. Thiamin diphosphate + H2O <=> Thiamin monophosphate + Orthophosphate (R00615, EC 3.6.1.15). Catalysed by nucleoside-triphosphatase: ntpcr.
* Thiamin diphosphate <=> Thiamin triphosphate. Thiamin triphosphate + H2O <=> Thiamin diphosphate + Orthophosphate (R00618, EC 3.6.1.28). Catalysed by thiamine-triphosphatase: thtpa (111840716).
* Thiamin diphosphate <=> Thiamin triphosphate. Thiamin diphosphate + ADP <=> Thiamin triphosphate + AMP (R11319, EC 2.7.4.3). Catalysed by adenylate kinase: ak4, ak8, ak5l, ak1, ak5, ak2, ak7b.
* 1-Phosphatidyl-D-myo-inositol <=> Inositol 1-phosphate. 1-Phosphatidyl-D-myo-inositol + H2O <=> Inositol 1-phosphate + 1,2-Diacyl-sn-glycerol (R03332, EC 3.1.4.11, 4.6.1.13). Catalysed by phosphatidylinositol phospholipase C, gamma-1: 111835929, plcg1, 111837772; 1-phosphatidylinositol phosphodiesterase: 111853492; phosphatidylinositol phospholipase C, delta: plcd1a, 111840031, plcd4a, 111849737, 111855980; phosphatidylinositol phospholipase C, beta: plcb3, 111837852, plcb4, plcb2, plcb1; phosphatidylinositol phospholipase C, gamma-2: plcg2; phosphatidylinositol phospholipase C, epsilon: plce1; phosphatidylinositol phospholipase C, eta: plch1, plch2a.
* Inositol 1-phosphate <=> myo-Inositol. Inositol 1-phosphate + H2O <=> myo-Inositol + Orthophosphate (R01185, EC 3.1.3.25). Catalysed by myo-inositol-1(or 4)-monophosphatase: 111837815, impa1.
* myo-Inositol + CDP-diacylglycerol <=> 1-Phosphatidyl-D-myo-inositol. CDP-diacylglycerol + myo-Inositol <=> CMP + 1-Phosphatidyl-D-myo-inositol (R01802, EC 2.7.8.11). Catalysed by CDP-diacylglycerol--inositol 3-phosphatidyltransferase: cdipt (111833743).
* 1-Phosphatidyl-D-myo-inositol <=> 1-Phosphatidyl-1D-myo-inositol 3-phosphate. ATP + 1-Phosphatidyl-D-myo-inositol <=> ADP + 1-Phosphatidyl-1D-myo-inositol 3-phosphate (R03362, EC 2.7.1.137, 2.7.1.154). Catalysed by phosphatidylinositol 3-kinase: pik3c3 (111851000); phosphatidylinositol-4-phosphate 3-kinase: pik3c2b (111838684), pik3c2a (111842563), pik3c2g (111851209).
* 1-Phosphatidyl-D-myo-inositol <=> 1-Phosphatidyl-1D-myo-inositol 3-phosphate. 1-Phosphatidyl-1D-myo-inositol 3-phosphate + H2O <=> 1-Phosphatidyl-D-myo-inositol + Orthophosphate (R03363, EC 3.1.3.64, 3.1.3.67). Catalysed by myotubularin: 111846340, 111859208; phosphatidylinositol-3,4,5-trisphosphate 3-phosphatase and dual-specificity protein phosphatase PTEN: ptenb (111853698), 111858884.
* 1-Phosphatidyl-D-myo-inositol <=> 1-Phosphatidyl-1D-myo-inositol 4-phosphate. 1-Phosphatidyl-1D-myo-inositol 4-phosphate + H2O <=> 1-Phosphatidyl-D-myo-inositol + Orthophosphate (R11680, EC 3.1.3.-). Catalysed by phosphatidylinositol 4-phosphatase: inpp5f (111855063).
* 1-Phosphatidyl-1D-myo-inositol 4-phosphate <=> 1-Phosphatidyl-D-myo-inositol 4,5-bisphosphate. 1-Phosphatidyl-D-myo-inositol 4,5-bisphosphate + H2O <=> 1-Phosphatidyl-1D-myo-inositol 4-phosphate + Orthophosphate (R04404, EC 3.1.3.36). Catalysed by inositol polyphosphate 5-phosphatase INPP5B/F: ocrl (111837993), inpp5b (111848864), ocrl (111855471); inositol polyphosphate 5-phosphatase INPP5E: inpp5e (111841813); synaptojanin: synj1 (111840437).
* 1-Phosphatidyl-1D-myo-inositol 4-phosphate <=> 1-Phosphatidyl-1D-myo-inositol 3,4-bisphosphate. ATP + 1-Phosphatidyl-1D-myo-inositol 4-phosphate <=> ADP + 1-Phosphatidyl-1D-myo-inositol 3,4-bisphosphate (R05795, EC 2.7.1.154). Catalysed by phosphatidylinositol-4-phosphate 3-kinase: pik3c2b, pik3c2a, pik3c2g.
* 1-Phosphatidyl-1D-myo-inositol 3,4-bisphosphate <=> 1-Phosphatidyl-1D-myo-inositol 3-phosphate. 1-Phosphatidyl-1D-myo-inositol 3,4-bisphosphate + H2O <=> 1-Phosphatidyl-1D-myo-inositol 3-phosphate + Orthophosphate (R07299, EC 3.1.3.66). Catalysed by inositol polyphosphate-4-phosphatase: inpp4b, 111843664, 111857105.
* (GlcN)1 (Ino(acyl)-P)1 (Man)4 (EtN)1 (P)1 <=> (GlcN)1 (Ino(acyl)-P)1 (Man)4 (EtN)2 (P)2. Phosphatidylethanolamine + G00140 <=> 1,2-Diacyl-sn-glycerol + G00141 (R05923, EC 2.7.-.-). Catalysed by GPI ethanolamine phosphate transferase 2/3 subunit F: pigf; GPI ethanolamine phosphate transferase 3 subunit O: pigo.
* (GlcN)1 (Ino(acyl)-P)1 (Man)4 (EtN)2 (P)2 <=> (GlcN)1 (Ino(acyl)-P)1 (Man)4 (EtN)3 (P)3. Phosphatidylethanolamine + G00141 <=> 1,2-Diacyl-sn-glycerol + G00151 (R05924, EC 2.7.-.-). Catalysed by GPI ethanolamine phosphate transferase 2/3 subunit F: pigf; ethanolamine phosphate transferase 2 subunit G: pigg.
* Menaquinone <=> Menaquinol. Menaquinone + H+ + NADH <=> Menaquinol + NAD+ (R02964, EC 1.6.5.2). Catalysed by NAD(P)H dehydrogenase (quinone): nqo1 (111848046).
* 2-Polyprenyl-6-methoxyphenol <=> 2-Polyprenyl-6-methoxy-1,4-benzoquinone. 2-Polyprenyl-6-methoxyphenol + Oxygen <=> 2-Polyprenyl-6-methoxy-1,4-benzoquinone + H2O (R08773, EC 1.14.13.-). Catalysed by 4-hydroxy-3-polyprenylbenzoate 5-hydroxylase / 2-methoxy-6-polyprenylphenol 4-hydroxylase: coq6.
* 2-Polyprenyl-6-methoxy-1,4-benzoquinone <=> 2-Polyprenyl-3-methyl-6-methoxy-1,4-benzoquinone. 2-Polyprenyl-6-methoxy-1,4-benzoquinone + S-Adenosyl-L-methionine <=> 2-Polyprenyl-3-methyl-6-methoxy-1,4-benzoquinone + S-Adenosyl-L-homocysteine (R08774). Catalysed by 2-methoxy-6-polyprenyl-1,4-benzoquinol methylase: coq5.
* 2-Polyprenyl-3-methyl-6-methoxy-1,4-benzoquinone <=> 2-Polyprenyl-3-methyl-5-hydroxy-6-methoxy-1,4-benzoquinone. 2-Polyprenyl-3-methyl-6-methoxy-1,4-benzoquinone + Reduced acceptor + Oxygen <=> 2-Polyprenyl-3-methyl-5-hydroxy-6-methoxy-1,4-benzoquinone + Acceptor + H2O (R08775, EC 1.14.13.-). Catalysed by 3-demethoxyubiquinol 3-hydroxylase: coq7.
* L-Homocysteine <=> L-Methionine. S-Methyl-L-methionine + L-Homocysteine <=> 2 L-Methionine (R11063, EC 2.1.1.10). Catalysed by homocysteine S-methyltransferase: 111838140.
* UDP-glucose <=> D-Glucose 1-phosphate. UDP-glucose + H2O <=> UMP + D-Glucose 1-phosphate (R00287, EC 3.6.1.9). Catalysed by ectonucleotide pyrophosphatase/phosphodiesterase family member 1/3: 111852426, enpp1.
* Sucrose <=> D-Glucose + D-Fructose. Sucrose + H2O <=> D-Fructose + D-Glucose (R00801, EC 3.2.1.20). Catalysed by maltase-glucoamylase: si; lysosomal alpha-glucosidase: gaa (111843280), gaa2 (111845470); neutral alpha-glucosidase C: ganc (111852019).
* D-Glucose 1-phosphate <=> alpha-D-Glucose 1,6-bisphosphate. 3-Phospho-D-glyceroyl phosphate + D-Glucose 1-phosphate <=> 3-Phospho-D-glycerate + alpha-D-Glucose 1,6-bisphosphate (R01660, EC 2.7.1.106). Catalysed by glucose-1,6-bisphosphate synthase: pgm2l1 (111838056).
* alpha,alpha-Trehalose <=> D-Glucose. alpha,alpha-Trehalose + H2O <=> 2 D-Glucose (R00010, EC 3.2.1.28). Catalysed by alpha,alpha-trehalase: treh (111841518).
* Cellobiose <=> D-Glucose. Cellobiose + H2O <=> 2 D-Glucose (R00306, EC 3.2.1.21). Catalysed by beta-glucosidase: gba3.
* Cellodextrin <=> Cellobiose. Cellodextrin + (n-2) H2O <=> (n-2) D-Glucose + Cellobiose (R02887, EC 3.2.1.21). Catalysed by beta-glucosidase: gba3.
* beta-D-Glucoside <=> D-Glucose. beta-D-Glucoside + H2O <=> D-Glucose + ROH (R03527, EC 3.2.1.21). Catalysed by beta-glucosidase: gba3.
* UDP-glucuronate <=> D-Glucuronate. UDP-glucuronate + H2O <=> UDP + D-Glucuronate (R08615, EC 2.4.1.17). Catalysed by glucuronosyltransferase: 111839405, 111839406, 111839733, 111841104, 111841106, 111858344.
* D-Glucuronolactone <=> D-Glucarate. D-Glucuronolactone + NAD+ + 2 H2O <=> D-Glucarate + NADH + H+ (R02957, EC 1.2.1.3). Catalysed by aldehyde dehydrogenase (NAD+): aldh16a1, aldh2, 111852947, 111860935, 111861188; aldehyde dehydrogenase family 9 member A1: aldh9a1; aldehyde dehydrogenase family 7 member A1: aldh7a1.
* L-Arabitol <=> L-Arabinose. L-Arabitol + NAD+ <=> L-Arabinose + NADH + H+ (R01758, EC 1.1.1.21). Catalysed by aldehyde reductase: 111847035, 111859027.
* L-Arabitol <=> L-Arabinose. L-Arabitol + NADP+ <=> L-Arabinose + NADPH + H+ (R01759, EC 1.1.1.21). Catalysed by aldehyde reductase: 111847035, 111859027.
